Transport in an organism or community that the file does not name (part 2 of 2)
Subsystem of Nmb_iTM560 (Fxe/biomodels), a genome-scale metabolic model of an organism or community that the file does not name. It holds 403 reactions and 72 genes.
The model file names no subsystems; reactions are grouped by the subsystem or pathway that their identifiers have in BiGG, VMH, KEGG or MetaCyc, so a group may be only a fragment of its pathway.

258. EX_thymd_e_
   Thymidine C10H14N2O5 [extracellular space] -> M_thymd_b_xt [extra_organism]

259. EX_tma_e_
   Trimethylamine [extracellular space] -> M_tma_b_xt [extra_organism]

260. EX_tmao_e_
   Trimethylamine N-oxide [extracellular space] -> M_tmao_b_xt [extra_organism]

261. EX_tre_e_
   Trehalose [extracellular space] -> M_tre_b_xt [extra_organism]

262. EX_trp_L_e_
   L-Tryptophan [extracellular space] -> M_trp_L_b_xt [extra_organism]

263. EX_tsul_e_
   Thiosulfate [extracellular space] <-> M_tsul_b_xt [extra_organism]

264. EX_ttdca_e_
   Tetradecanoate (n-C14:0) [extracellular space] -> M_ttdca_b_xt [extra_organism]

265. EX_ttdcea_e_
   Tetradecenoate (n-C14:1) [extracellular space] -> M_ttdcea_b_xt [extra_organism]

266. EX_tungs_e_
   Tungstate [extracellular space] <-> M_tungs_b_xt [extra_organism]

267. EX_tym_e_
   Tyramine [extracellular space] -> M_tym_b_xt [extra_organism]

268. EX_tyr_L_e_
   L-Tyrosine [extracellular space] -> M_tyr_L_b_xt [extra_organism]

269. EX_tyrp_e_
   Phosphotyrosine [extracellular space] -> M_tyrp_b_xt [extra_organism]

270. EX_uacgam_e_
   UDP-N-acetyl-D-glucosamine [extracellular space] -> M_uacgam_b_xt [extra_organism]

271. EX_udpacgal_e_
   UDP-N-acetyl-D-galactosamine [extracellular space] -> M_udpacgal_b_xt [extra_organism]

272. EX_udpg_e_
   UDPglucose [extracellular space] -> M_udpg_b_xt [extra_organism]

273. EX_udpgal_e_
   UDPgalactose [extracellular space] -> M_udpgal_b_xt [extra_organism]

274. EX_udpglcur_e_
   UDP-D-glucuronate [extracellular space] -> M_udpglcur_b_xt [extra_organism]

275. EX_ump_e_
   UMP C9H11N2O9P [extracellular space] -> M_ump_b_xt [extra_organism]

276. EX_ura_e_
   Uracil [extracellular space] -> M_ura_b_xt [extra_organism]

277. EX_urea_e_
   Urea CH4N2O [extracellular space] -> M_urea_b_xt [extra_organism]

278. EX_val_L_e_
   L-Valine [extracellular space] -> M_val_L_b_xt [extra_organism]

279. EX_xan_e_
   Xanthine [extracellular space] -> M_xan_b_xt [extra_organism]

280. EX_xmp_e_
   Xanthosine 5'-phosphate [extracellular space] -> M_xmp_b_xt [extra_organism]

281. EX_xtsn_e_
   Xanthosine [extracellular space] -> M_xtsn_b_xt [extra_organism]

282. EX_xyl_D_e_
   D-Xylose [extracellular space] -> M_xyl_D_b_xt [extra_organism]

283. EX_xylu_L_e_
   L-Xylulose [extracellular space] -> M_xylu_L_b_xt [extra_organism]

284. EX_zn2_e_
   zn2 [extracellular space] <-> M_zn2_b_xt [extra_organism]

285. Fumt1pp
   Fumarate [periplasm] + Sodium [periplasm] -> Fumarate [cytosol] + Sodium [cytosol]
   Genes: NMB0792 or NMB2133

286. Fumt2pp
   Fumarate [periplasm] + H+ [periplasm] -> Fumarate [cytosol] + H+ [cytosol]
   Genes: NMB1603

287. GLCtpp
   D-Glucose [periplasm] + H+ [periplasm] -> D-Glucose [cytosol] + H+ [cytosol]
   Genes: NMB0388 or NMB0535

288. GLNt1pp
   L-Glutamine [periplasm] + H+ [periplasm] <-> L-Glutamine [cytosol] + H+ [cytosol]
   Genes: NMB1647 or NMB0194

289. GLNt2pp
   L-Glutamine [periplasm] + Sodium [periplasm] <-> L-Glutamine [cytosol] + Sodium [cytosol]
   Genes: NMB2133

290. GLUt1pp
   L-Glutamate [periplasm] + H+ [periplasm] <-> L-Glutamate [cytosol] + H+ [cytosol]
   Genes: NMB1719 or NMB1647 or NMB0194

291. Glycine transport via ABC system (GLYabcpp)
   ATP C10H12N5O13P3 [cytosol] + Glycine [periplasm] + H2O [cytosol] -> ADP C10H12N5O10P2 [cytosol] + Glycine [cytosol] + H+ [cytosol] + Phosphate [cytosol]
   Genes: (NMB0789 and NMB0788 and NMB0787) or (NMB1509 and NMB0696 and NMB1612)

292. GLYt1pp
   Glycine [periplasm] + H+ [periplasm] -> Glycine [cytosol] + H+ [cytosol]
   Genes: NMB1647 or NMB0194

293. HGFE
   HgFe3 [extracellular space] -> Hg [extracellular space] + 4 Protoheme C34H30FeN4O4 [periplasm]
   Genes: NMB1668 and NMB1730

294. EX_Hg_e_
   Hg [extracellular space] -> M_Hg_b_xt [extra_organism]

295. PHEMEtpp
   Protoheme C34H30FeN4O4 [periplasm] -> Protoheme C34H30FeN4O4 [cytosol]
   Genes: Orphan

296. CYTCS
   Protoheme C34H30FeN4O4 [cytosol] -> Ferricytochrome c [periplasm]
   Genes: NMB0718

297. CYOX
   4 Ferricytochrome c [periplasm] + 4 H+ [cytosol] + O2 [cytosol] <-> 2 H2O [cytosol] + 4 Ferrocytochrome C [periplasm]
   Genes: NMB1723 and NMB1724 and NMB1725 and (NMB0923 or NMB1805)

298. NOR
   2 H+ [cytosol] + 2 Ferricytochrome c [periplasm] + 2 Nitric oxide [periplasm] <-> H2O [periplasm] + Nitrous oxide [periplasm] + 2 Ferrocytochrome C [periplasm]
   Genes: NMB1622 and NMB1677

299. UCYR
   Ubiquinol-8 [cytosol] + 2 Ferrocytochrome C [periplasm] <-> Ubiquinone-8 [cytosol] + 2 Ferricytochrome c [periplasm] + 2 H+ [periplasm]
   Genes: NMB2051 and NMB2052 and NMB2053 and (NMB0923 or NMB1805 or Orphan)

300. Hgtpp
   Hg2 [periplasm] + ATP C10H12N5O13P3 [cytosol] + H2O [cytosol] -> Hg2 [cytosol] + ADP C10H12N5O10P2 [cytosol] + Phosphate [cytosol] + H+ [cytosol]
   Genes: NMB1271

301. HISt1pp
   L-Histidine [periplasm] + H+ [periplasm] <-> L-Histidine [cytosol] + H+ [cytosol]
   Genes: NMB1647 or NMB0194

302. ILEt1pp
   L-Isoleucine [periplasm] + H+ [periplasm] <-> L-Isoleucine [cytosol] + H+ [cytosol]
   Genes: NMB1647 or NMB0194

303. Ktpp
   H+ [periplasm] + Potassium [periplasm] -> H+ [cytosol] + Potassium [cytosol]
   Genes: NMB0661

304. LFFE
   LfFe3 [extracellular space] -> Lf [extracellular space] + 2 Iron (Fe3+) [periplasm]
   Genes: NMB1540 and NMB1730 and NMB1729 and (Blank or NMB1728) and NMB0634 and NMB0633 and (Blank or NMB0632)

305. EX_Lf_e_
   Lf [extracellular space] -> M_Lf_b_xt [extra_organism]

306. FE3abcpp1
   ATP C10H12N5O13P3 [cytosol] + Iron (Fe3+) [periplasm] + H2O [cytosol] -> ADP C10H12N5O10P2 [cytosol] + Iron (Fe3+) [cytosol] + H+ [cytosol] + Phosphate [cytosol]
   Genes: NMB0633 and NMB0634 and (Blank or NMB0632)

307. LLACt3pp
   H+ [periplasm] + L-Lactate [periplasm] <-> H+ [cytosol] + L-Lactate [cytosol]
   Genes: NMB1712 or NMB0543

308. LPS3tex
   lps_NM [cytosol] -> lps_NM [extracellular space]
   Genes: Orphan

309. LPS8tex
   galicolipa [cytosol] -> galicolipa [extracellular space]
   Genes: Orphan

310. LYSt1pp
   L-Lysine [periplasm] + H+ [periplasm] <-> L-Lysine [cytosol] + H+ [cytosol]
   Genes: NMB1647 or NMB0194

311. MAc1
   Acetyl-CoA [cytosol] + murein4p4p4p [periplasm] + H2O [periplasm] -> CoA [cytosol] + murein4p4p4pOAc [periplasm]
   Genes: NMB1274 and NMB1273 and Orphan

312. MAc7
   Acetyl-CoA [cytosol] + murein4p4p4pOAc [periplasm] + H2O [periplasm] -> CoA [cytosol] + murein4p4p4pdOAc [periplasm]
   Genes: NMB1274 and NMB1273 and Orphan

313. MAc8
   Acetyl-CoA [cytosol] + murein4p4p4pdOAc [periplasm] + H2O [periplasm] -> CoA [cytosol] + murein4p4p4ptOAc [periplasm]
   Genes: NMB1274 and NMB1273 and Orphan

314. MAc2
   Acetyl-CoA [cytosol] + Three disacharide linked murein units (tetrapeptide crosslinked tetrapeptide (A2pm->D-ala) & tetrapeptide corsslinked tetrapeptide (A2pm->D-ala)) (middle of chain) [periplasm] + H2O [periplasm] -> CoA [cytosol] + murein4px4px4pOAc [periplasm]
   Genes: NMB1274 and NMB1273 and Orphan

315. MAc3
   Acetyl-CoA [cytosol] + Two linked disacharide pentapeptide and tetrapeptide murein units (uncrosslinked, middle of chain) [periplasm] + H2O [periplasm] -> CoA [cytosol] + murein5p4pOAc [periplasm]
   Genes: NMB1274 and NMB1273 and Orphan

316. MAc4
   Acetyl-CoA [cytosol] + Two linked disacharide tetrapeptide murein units (uncrosslinked, middle of chain) [periplasm] + H2O [periplasm] -> CoA [cytosol] + murein4p4pOAc [periplasm]
   Genes: NMB1274 and NMB1273 and Orphan

317. MAc5
   Acetyl-CoA [cytosol] + murein4p4pOAc [periplasm] + H2O [periplasm] -> CoA [cytosol] + murein4p4pdOAc [periplasm]
   Genes: NMB1274 and NMB1273 and Orphan

318. MAc6
   Acetyl-CoA [cytosol] + Two linked disacharide tetrapeptide and tripeptide murein units (uncrosslinked, middle of chain) [periplasm] + H2O [periplasm] -> CoA [cytosol] + murein4p3pOAc [periplasm]
   Genes: NMB1274 and NMB1273 and Orphan

319. Malt1pp
   L-Malate [periplasm] + Sodium [periplasm] -> L-Malate [cytosol] + Sodium [cytosol]
   Genes: NMB0470 or NMB0792 or NMB2133

320. Malt2pp
   L-Malate [periplasm] + H+ [periplasm] -> L-Malate [cytosol] + H+ [cytosol]
   Genes: NMB1603

321. MALTpp
   Maltose C12H22O11 [periplasm] -> Maltose C12H22O11 [cytosol]
   Genes: Orphan

322. METLabcpp
   ATP C10H12N5O13P3 [cytosol] + L-Methionine [periplasm] + H2O [cytosol] -> ADP C10H12N5O10P2 [cytosol] + L-Methionine [cytosol] + H+ [cytosol] + Phosphate [cytosol]
   Genes: (NMB0789 and NMB0788 and NMB0787) or (NMB1509 and NMB0696 and NMB1612)

323. METt1pp
   L-Methionine [periplasm] + H+ [periplasm] <-> L-Methionine [cytosol] + H+ [cytosol]
   Genes: NMB1647 or NMB0194

324. MG2t1pp
   2 H+ [cytosol] + Magnesium [periplasm] <-> 2 H+ [periplasm] + Magnesium [cytosol]
   Genes: NMB0537

325. MG2t2pp
   Magnesium [periplasm] -> Magnesium [cytosol]
   Genes: NMB1999

326. MN2abcpp
   ATP C10H12N5O13P3 [cytosol] + H2O [cytosol] + Manganese [periplasm] -> ADP C10H12N5O10P2 [cytosol] + H+ [cytosol] + Phosphate [cytosol] + Manganese [cytosol]
   Genes: NMB0586 and NMB0587 and NMB0588

327. NAtpp
   H+ [periplasm] + Sodium [cytosol] -> H+ [cytosol] + Sodium [periplasm]
   Genes: NMB0536 or NMB0716 or NMB0531

328. OAAt1pp
   Oxaloacetate [periplasm] + Sodium [periplasm] -> Oxaloacetate [cytosol] + Sodium [cytosol]
   Genes: NMB0792 or NMB2133

329. OAAt2pp
   Oxaloacetate [periplasm] + H+ [periplasm] -> Oxaloacetate [cytosol] + H+ [cytosol]
   Genes: NMB1603

330. PA141babcpp
   ATP C10H12N5O13P3 [cytosol] + H2O [cytosol] + pa141b [cytosol] -> ADP C10H12N5O10P2 [cytosol] + H+ [cytosol] + pa141b [periplasm] + Phosphate [cytosol]
   Genes: NMB0319 and NMB0182

331. PLIPA1A141b
   H2O [periplasm] + pa141b [periplasm] + 1e-07 ca2 [cytosol] -> 2ocdecc7g3p [periplasm] + Tetradecanoate (n-C14:0) [periplasm]
   Genes: NMB0464

332. 2AGPA181atipp
   2ocdecc7g3p [periplasm] -> 2ocdecc7g3p [cytosol]
   Genes: NMB0319 and NMB0182

333. PA160aabcpp
   ATP C10H12N5O13P3 [cytosol] + H2O [cytosol] + pa160a [cytosol] -> ADP C10H12N5O10P2 [cytosol] + H+ [cytosol] + pa160a [periplasm] + Phosphate [cytosol]
   Genes: NMB0319 and NMB0182

334. PLIPA1A160a
   H2O [periplasm] + pa160a [periplasm] + 1e-07 ca2 [cytosol] -> 2-dodecanoyl-sn-glycerol 3-phosphate [periplasm] + Hexadecanoate (n-C16:0) [periplasm]
   Genes: NMB0464

335. PA160babcpp
   ATP C10H12N5O13P3 [cytosol] + H2O [cytosol] + pa160b [cytosol] -> ADP C10H12N5O10P2 [cytosol] + H+ [cytosol] + pa160b [periplasm] + Phosphate [cytosol]
   Genes: NMB0319 and NMB0182

336. PLIPA1A160b
   H2O [periplasm] + pa160b [periplasm] + 1e-07 ca2 [cytosol] -> 2-tetradecanoyl-sn-glycerol 3-phosphate [periplasm] + Hexadecanoate (n-C16:0) [periplasm]
   Genes: NMB0464

337. PA160cabcpp
   ATP C10H12N5O13P3 [cytosol] + H2O [cytosol] + pa160c [cytosol] -> ADP C10H12N5O10P2 [cytosol] + H+ [cytosol] + pa160c [periplasm] + Phosphate [cytosol]
   Genes: NMB0319 and NMB0182

338. PLIPA1A160c
   H2O [periplasm] + pa160c [periplasm] + 1e-07 ca2 [cytosol] -> 2hdect9g3p [periplasm] + Hexadecanoate (n-C16:0) [periplasm]
   Genes: NMB0464

339. 2AGpa161tipp
   2hdect9g3p [periplasm] -> 2hdect9g3p [cytosol]
   Genes: NMB0319 and NMB0182

340. PA160eabcpp
   ATP C10H12N5O13P3 [cytosol] + H2O [cytosol] + pa160e [cytosol] -> ADP C10H12N5O10P2 [cytosol] + H+ [cytosol] + pa160e [periplasm] + Phosphate [cytosol]
   Genes: NMB0319 and NMB0182

341. PLIPA1A160e
   H2O [periplasm] + pa160e [periplasm] + 1e-07 ca2 [cytosol] -> 2-octadecanoyl-sn-glycerol 3-phosphate [periplasm] + Hexadecanoate (n-C16:0) [periplasm]
   Genes: NMB0464

342. pa161abcpp
   ATP C10H12N5O13P3 [cytosol] + H2O [cytosol] + 1,2-dihexadec-9-enoyl-sn-glycerol 3-phosphate [cytosol] -> ADP C10H12N5O10P2 [cytosol] + H+ [cytosol] + 1,2-dihexadec-9-enoyl-sn-glycerol 3-phosphate [periplasm] + Phosphate [cytosol]
   Genes: NMB0319 and NMB0182

343. PLIPA1A161a
   H2O [periplasm] + 1,2-dihexadec-9-enoyl-sn-glycerol 3-phosphate [periplasm] + 1e-07 ca2 [cytosol] -> 2hdect9g3p [periplasm] + hdcat9 [periplasm]
   Genes: NMB0464

344. pa181abcpp
   ATP C10H12N5O13P3 [cytosol] + H2O [cytosol] + 1,2-dioctadec-11-enoyl-sn-glycerol 3-phosphate [cytosol] -> ADP C10H12N5O10P2 [cytosol] + H+ [cytosol] + 1,2-dioctadec-11-enoyl-sn-glycerol 3-phosphate [periplasm] + Phosphate [cytosol]
   Genes: NMB0319 and NMB0182

345. PE141babcpp
   ATP C10H12N5O13P3 [cytosol] + H2O [cytosol] + pe141b [cytosol] -> ADP C10H12N5O10P2 [cytosol] + H+ [cytosol] + pe141b [periplasm] + Phosphate [cytosol]
   Genes: NMB0319 and NMB0182

346. PLIPA1E141b
   H2O [periplasm] + pe141b [periplasm] + 1e-07 ca2 [cytosol] -> 2-Acyl-sn-glycero-3-phosphoethanolamine (n-C18:1) [periplasm] + Tetradecanoate (n-C14:0) [periplasm]
   Genes: NMB0464

347. 2agpe181tipp
   2-Acyl-sn-glycero-3-phosphoethanolamine (n-C18:1) [periplasm] -> 2-Acyl-sn-glycero-3-phosphoethanolamine (n-C18:1) [cytosol]
   Genes: NMB0319 and NMB0182

348. PE160aabcpp
   ATP C10H12N5O13P3 [cytosol] + H2O [cytosol] + pe160a [cytosol] -> ADP C10H12N5O10P2 [cytosol] + H+ [cytosol] + pe160a [periplasm] + Phosphate [cytosol]
   Genes: NMB0319 and NMB0182

349. PLIPA1E160a
   H2O [periplasm] + pe160a [periplasm] + 1e-07 ca2 [cytosol] -> 2-Acyl-sn-glycero-3-phosphoethanolamine (n-C12:0) [periplasm] + Hexadecanoate (n-C16:0) [periplasm]
   Genes: NMB0464

350. PE160babcpp
   ATP C10H12N5O13P3 [cytosol] + H2O [cytosol] + pe160b [cytosol] -> ADP C10H12N5O10P2 [cytosol] + H+ [cytosol] + pe160b [periplasm] + Phosphate [cytosol]
   Genes: NMB0319 and NMB0182

351. PLIPA1E160b
   H2O [periplasm] + pe160b [periplasm] + 1e-07 ca2 [cytosol] -> 2-Acyl-sn-glycero-3-phosphoethanolamine (n-C14:0) [periplasm] + Hexadecanoate (n-C16:0) [periplasm]
   Genes: NMB0464

352. PE160cabcpp
   ATP C10H12N5O13P3 [cytosol] + H2O [cytosol] + pe160c [cytosol] -> ADP C10H12N5O10P2 [cytosol] + H+ [cytosol] + pe160c [periplasm] + Phosphate [cytosol]
   Genes: NMB0319 and NMB0182

353. PLIPA1E160c
   H2O [periplasm] + pe160c [periplasm] + 1e-07 ca2 [cytosol] -> 2-Acyl-sn-glycero-3-phosphoethanolamine (n-C16:1) [periplasm] + Hexadecanoate (n-C16:0) [periplasm]
   Genes: NMB0464

354. 2AGpe161tipp
   2-Acyl-sn-glycero-3-phosphoethanolamine (n-C16:1) [periplasm] -> 2-Acyl-sn-glycero-3-phosphoethanolamine (n-C16:1) [cytosol]
   Genes: NMB0319 and NMB0182

355. PE160eabcpp
   ATP C10H12N5O13P3 [cytosol] + H2O [cytosol] + pe160e [cytosol] -> ADP C10H12N5O10P2 [cytosol] + H+ [cytosol] + pe160e [periplasm] + Phosphate [cytosol]
   Genes: NMB0319 and NMB0182

356. PLIPA1E160e
   H2O [periplasm] + pe160e [periplasm] + 1e-07 ca2 [cytosol] -> 2-Acyl-sn-glycero-3-phosphoethanolamine (n-C18:0) [periplasm] + Hexadecanoate (n-C16:0) [periplasm]
   Genes: NMB0464

357. pe161abcpp
   ATP C10H12N5O13P3 [cytosol] + H2O [cytosol] + Phosphatidylethanolamine (dihexadec-9enoyl, n-C16:1) [cytosol] -> ADP C10H12N5O10P2 [cytosol] + H+ [cytosol] + Phosphatidylethanolamine (dihexadec-9enoyl, n-C16:1) [periplasm] + Phosphate [cytosol]
   Genes: NMB0319 and NMB0182

358. PLIPA1E161a
   H2O [periplasm] + Phosphatidylethanolamine (dihexadec-9enoyl, n-C16:1) [periplasm] + 1e-07 ca2 [cytosol] -> 2-Acyl-sn-glycero-3-phosphoethanolamine (n-C16:1) [periplasm] + hdcat9 [periplasm]
   Genes: NMB0464

359. pe181abcpp
   ATP C10H12N5O13P3 [cytosol] + H2O [cytosol] + Phosphatidylethanolamine (dioctadec-11-enoyl, n-C18:1) [cytosol] -> ADP C10H12N5O10P2 [cytosol] + H+ [cytosol] + Phosphatidylethanolamine (dioctadec-11-enoyl, n-C18:1) [periplasm] + Phosphate [cytosol]
   Genes: NMB0319 and NMB0182

360. PG141babcpp
   ATP C10H12N5O13P3 [cytosol] + H2O [cytosol] + pg141b [cytosol] -> ADP C10H12N5O10P2 [cytosol] + H+ [cytosol] + pg141b [periplasm] + Phosphate [cytosol]
   Genes: NMB0319 and NMB0182

361. PLIPA1G141b
   H2O [periplasm] + pg141b [periplasm] + 1e-07 ca2 [cytosol] -> 2-Acyl-sn-glycero-3-phosphoglycerol (n-C18:1) [periplasm] + Tetradecanoate (n-C14:0) [periplasm]
   Genes: NMB0464

362. 2agpg181tipp
   2-Acyl-sn-glycero-3-phosphoglycerol (n-C18:1) [periplasm] -> 2-Acyl-sn-glycero-3-phosphoglycerol (n-C18:1) [cytosol]
   Genes: NMB0319 and NMB0182

363. PG160aabcpp
   ATP C10H12N5O13P3 [cytosol] + H2O [cytosol] + pg160a [cytosol] -> ADP C10H12N5O10P2 [cytosol] + H+ [cytosol] + pg160a [periplasm] + Phosphate [cytosol]
   Genes: NMB0319 and NMB0182

364. PLIPA1G160a
   H2O [periplasm] + pg160a [periplasm] + 1e-07 ca2 [cytosol] -> 2-Acyl-sn-glycero-3-phosphoglycerol (n-C12:0) [periplasm] + Hexadecanoate (n-C16:0) [periplasm]
   Genes: NMB0464

365. PG160babcpp
   ATP C10H12N5O13P3 [cytosol] + H2O [cytosol] + pg160b [cytosol] -> ADP C10H12N5O10P2 [cytosol] + H+ [cytosol] + pg160b [periplasm] + Phosphate [cytosol]
   Genes: NMB0319 and NMB0182

366. PLIPA1G160b
   H2O [periplasm] + pg160b [periplasm] + 1e-07 ca2 [cytosol] -> 2-Acyl-sn-glycero-3-phosphoglycerol (n-C14:0) [periplasm] + Hexadecanoate (n-C16:0) [periplasm]
   Genes: NMB0464

367. PG160cabcpp
   ATP C10H12N5O13P3 [cytosol] + H2O [cytosol] + pg160c [cytosol] -> ADP C10H12N5O10P2 [cytosol] + H+ [cytosol] + pg160c [periplasm] + Phosphate [cytosol]
   Genes: NMB0319 and NMB0182

368. PLIPA1G160c
   H2O [periplasm] + pg160c [periplasm] + 1e-07 ca2 [cytosol] -> 2-Acyl-sn-glycero-3-phosphoglycerol (n-C16:1) [periplasm] + Hexadecanoate (n-C16:0) [periplasm]
   Genes: NMB0464

369. 2AGpg161tipp
   2-Acyl-sn-glycero-3-phosphoglycerol (n-C16:1) [periplasm] -> 2-Acyl-sn-glycero-3-phosphoglycerol (n-C16:1) [cytosol]
   Genes: NMB0319 and NMB0182

370. PG160eabcpp
   ATP C10H12N5O13P3 [cytosol] + H2O [cytosol] + pg160e [cytosol] -> ADP C10H12N5O10P2 [cytosol] + H+ [cytosol] + pg160e [periplasm] + Phosphate [cytosol]
   Genes: NMB0319 and NMB0182

371. PLIPA1G160e
   H2O [periplasm] + pg160e [periplasm] + 1e-07 ca2 [cytosol] -> 2-Acyl-sn-glycero-3-phosphoglycerol (n-C18:0) [periplasm] + Hexadecanoate (n-C16:0) [periplasm]
   Genes: NMB0464

372. pg161abcpp
   ATP C10H12N5O13P3 [cytosol] + H2O [cytosol] + Phosphatidylglycerol (dihexadec-9-enoyl, n-C16:1) [cytosol] -> ADP C10H12N5O10P2 [cytosol] + H+ [cytosol] + Phosphatidylglycerol (dihexadec-9-enoyl, n-C16:1) [periplasm] + Phosphate [cytosol]
   Genes: NMB0319 and NMB0182

373. PLIPA1G161a
   H2O [periplasm] + Phosphatidylglycerol (dihexadec-9-enoyl, n-C16:1) [periplasm] + 1e-07 ca2 [cytosol] -> 2-Acyl-sn-glycero-3-phosphoglycerol (n-C16:1) [periplasm] + hdcat9 [periplasm]
   Genes: NMB0464

374. pg181abcpp
   ATP C10H12N5O13P3 [cytosol] + H2O [cytosol] + Phosphatidylglycerol (dioctadec-11-enoyl, n-C18:1) [cytosol] -> Phosphate [cytosol] + Phosphatidylglycerol (dioctadec-11-enoyl, n-C18:1) [periplasm] + H+ [cytosol] + ADP C10H12N5O10P2 [cytosol]
   Genes: NMB0319 and NMB0182

375. PGP141babcpp
   ATP C10H12N5O13P3 [cytosol] + H2O [cytosol] + pgp141b [cytosol] -> ADP C10H12N5O10P2 [cytosol] + H+ [cytosol] + pgp141b [periplasm] + Phosphate [cytosol]
   Genes: NMB0319 and NMB0182

376. PGP160aabcpp
   ATP C10H12N5O13P3 [cytosol] + H2O [cytosol] + pgp160a [cytosol] -> ADP C10H12N5O10P2 [cytosol] + H+ [cytosol] + pgp160a [periplasm] + Phosphate [cytosol]
   Genes: NMB0319 and NMB0182

377. PGP160babcpp
   ATP C10H12N5O13P3 [cytosol] + H2O [cytosol] + pgp160b [cytosol] -> ADP C10H12N5O10P2 [cytosol] + H+ [cytosol] + pgp160b [periplasm] + Phosphate [cytosol]
   Genes: NMB0319 and NMB0182

378. PGP160cabcpp
   ATP C10H12N5O13P3 [cytosol] + H2O [cytosol] + pgp160c [cytosol] -> ADP C10H12N5O10P2 [cytosol] + H+ [cytosol] + pgp160c [periplasm] + Phosphate [cytosol]
   Genes: NMB0319 and NMB0182

379. PGP160eabcpp
   ATP C10H12N5O13P3 [cytosol] + H2O [cytosol] + pgp160e [cytosol] -> ADP C10H12N5O10P2 [cytosol] + H+ [cytosol] + pgp160e [periplasm] + Phosphate [cytosol]
   Genes: NMB0319 and NMB0182

380. pgp161abcpp
   ATP C10H12N5O13P3 [cytosol] + H2O [cytosol] + Phosphatidylglycerophosphate (dihexadec-9-enoyl, n-C16:1) [cytosol] -> ADP C10H12N5O10P2 [cytosol] + H+ [cytosol] + Phosphatidylglycerophosphate (dihexadec-9-enoyl, n-C16:1) [periplasm] + Phosphate [cytosol]
   Genes: NMB0319 and NMB0182

381. pgp181abcpp
   ATP C10H12N5O13P3 [cytosol] + H2O [cytosol] + Phosphatidylglycerophosphate (dioctadec-11-enoyl, n-C18:1) [cytosol] -> Phosphate [cytosol] + Phosphatidylglycerophosphate (dioctadec-11-enoyl, n-C18:1) [periplasm] + H+ [cytosol] + ADP C10H12N5O10P2 [cytosol]
   Genes: NMB0319 and NMB0182

382. PHEabcpp
   ATP C10H12N5O13P3 [cytosol] + L-Phenylalanine [periplasm] + H2O [cytosol] -> ADP C10H12N5O10P2 [cytosol] + L-Phenylalanine [cytosol] + H+ [cytosol] + Phosphate [cytosol]
   Genes: (NMB0789 and NMB0788 and NMB0787) or (NMB1509 and NMB0696 and NMB1612)

383. PHEt1pp
   L-Phenylalanine [periplasm] + H+ [periplasm] <-> L-Phenylalanine [cytosol] + H+ [cytosol]
   Genes: NMB1647 or NMB0194

384. PROt1pp
   L-Proline [periplasm] + Sodium [periplasm] <-> L-Proline [cytosol] + Sodium [cytosol]
   Genes: NMB2133 or NMB0402

385. PYRtrpp
   H+ [periplasm] + Pyruvate [periplasm] -> H+ [cytosol] + Pyruvate [cytosol]
   Genes: Orphan

386. L-serine transport via ABC system (periplasm) (SERabcpp)
   ATP C10H12N5O13P3 [cytosol] + L-Serine [periplasm] + H2O [cytosol] -> ADP C10H12N5O10P2 [cytosol] + L-Serine [cytosol] + H+ [cytosol] + Phosphate [cytosol]
   Genes: (NMB0789 and NMB0788 and NMB0787) or (NMB1509 and NMB0696 and NMB1612)

387. SERt1rpp
   H+ [periplasm] + L-Serine [periplasm] <-> H+ [cytosol] + L-Serine [cytosol]
   Genes: NMB1647 or NMB0194

388. SERt2pp
   Sodium [periplasm] + L-Serine [periplasm] -> L-Serine [cytosol] + Sodium [cytosol]
   Genes: NMB2133

389. Succt1pp
   Succinate [periplasm] + H+ [periplasm] -> Succinate [cytosol] + H+ [cytosol]
   Genes: NMB1603

390. SUCCt2pp
   Succinate [periplasm] + Sodium [periplasm] -> Succinate [cytosol] + Sodium [cytosol]
   Genes: NMB0792 or NMB2133

391. TFFE
   TfFe3 [extracellular space] -> Tf [extracellular space] + 2 Iron (Fe3+) [periplasm]
   Genes: NMB0460 and NMB0461 and NMB1730 and NMB1729 and (Blank or NMB1728) and NMB0634 and NMB0633 and (Blank or NMB0632)

392. EX_Tf_e_
   Tf [extracellular space] -> M_Tf_b_xt [extra_organism]

393. THRt1rpp
   H+ [periplasm] + L-Threonine [periplasm] <-> H+ [cytosol] + L-Threonine [cytosol]
   Genes: NMB1647 or NMB0194

394. TRPabcpp
   ATP C10H12N5O13P3 [cytosol] + L-Tryptophan [periplasm] + H2O [cytosol] -> ADP C10H12N5O10P2 [cytosol] + L-Tryptophan [cytosol] + H+ [cytosol] + Phosphate [cytosol]
   Genes: (NMB0789 and NMB0788 and NMB0787) or (NMB1509 and NMB0696 and NMB1612)

395. TRPt1rpp
   H+ [periplasm] + L-Tryptophan [periplasm] <-> H+ [cytosol] + L-Tryptophan [cytosol]
   Genes: NMB2031 or NMB1647 or NMB0194

396. TYRabcpp
   ATP C10H12N5O13P3 [cytosol] + L-Tyrosine [periplasm] + H2O [cytosol] -> ADP C10H12N5O10P2 [cytosol] + L-Tyrosine [cytosol] + H+ [cytosol] + Phosphate [cytosol]
   Genes: (NMB0789 and NMB0788 and NMB0787) or (NMB1509 and NMB0696 and NMB1612)

397. TYRt1rpp
   H+ [periplasm] + L-Tyrosine [periplasm] <-> H+ [cytosol] + L-Tyrosine [cytosol]
   Genes: NMB2031

398. URAt1pp
   H+ [periplasm] + Uracil [periplasm] -> H+ [cytosol] + Uracil [cytosol]
   Genes: NMB1315 or NMB0930 or NMB0428

399. VALt1pp
   L-Valine [periplasm] + H+ [periplasm] <-> L-Valine [cytosol] + H+ [cytosol]
   Genes: NMB1647 or NMB0194

400. COBALT2t1pp
   Co2+ [periplasm] -> Co2+ [cytosol]
   Genes: Orphan

401. COBALT2t2pp
   Co2+ [cytosol] + H+ [periplasm] -> Co2+ [periplasm] + H+ [cytosol]
   Genes: NMB1732 or NMB0537

402. LEUt1pp
   L-Leucine [periplasm] + H+ [periplasm] <-> L-Leucine [cytosol] + H+ [cytosol]
   Genes: NMB1647 or NMB0194

403. LEUt2pp
   L-Leucine [cytosol] + H+ [periplasm] -> L-Leucine [periplasm] + H+ [cytosol]
   Genes: NMB0892